AGORA2 Cutibacterium acnes HL013PA2: Glycine, serine, alanine, and threonine metabolism
Organism: Cutibacterium acnes HL013PA2
16 reactions and 25 genes.

1. aspartate kinase, irreversible (ASPKi)
   L-aspartate + ATP => 4-Phospho-L-aspartate + ADP  (cytosol)
   Genes: 765070.3.182.peg

2. aspartate-semialdehyde dehydrogenase (ASAD), EC 1.2.1.11
   L-Aspartate 4-semialdehyde + NADP+ + phosphate <=> 4-Phospho-L-aspartate + H+ + NADPH  (cytosol)
   Genes: 765070.3.1286_2.peg

3. choline dehydrogenase (CHOLD), EC 1.1.1.-, 1.1.1.1
   Choline + NAD+ => betaine aldehyde + H+ + NADH  (cytosol)
   Genes: HMPREF9568_RS03735 or HMPREF9568_RS09755 or WP_002516672.1 or HMPREF9568_RS06205 or HMPREF9568_RS01655 or WP_002515577.1

4. glycine cleavage complex (GCCb), EC 2.1.2.10
   S-Aminomethyldihydrolipoylprotein + 5,6,7,8-Tetrahydrofolate => Dihydrolipolprotein + 5,10-Methylenetetrahydrofolate + Ammonium  (cytosol)
   Genes: ((HMPREF9568_RS01705 or HMPREF9568_RS00125) and HMPREF9568_RS00130) or (HMPREF9568_RS09375 or WP_002515979.1)

5. glycine-cleavage complex (GCCc), EC 1.8.1.4
   Dihydrolipolprotein + NAD+ => H+ + Lipoylprotein + NADH  (cytosol)
   Genes: HMPREF9568_RS09495 or ((HMPREF9568_RS01705 or HMPREF9568_RS00125) and unknown genes and (HMPREF9568_RS01705 or HMPREF9568_RS00125) and unknown gene)

6. Glycine Hydroxymethyltransferase, Reversible (GHMT2r), EC 2.1.2.1
   L-serine + 5,6,7,8-Tetrahydrofolate <=> Glycine + H2O + 5,10-Methylenetetrahydrofolate  (cytosol)
   Genes: 765070.3.1237.peg

7. glycine C-acetyltransferase (GLYAT), EC 2.3.1.29
   Acetyl-CoA + Glycine <=> L-2-amino-3-oxobutanoic acid + CoA  (cytosol)
   Genes: 765070.3.1207_4.peg

8. homoserine dehydrogenase (NADH) (HSDx), EC 1.1.1.3
   L-homoserine + NAD+ <=> L-Aspartate 4-semialdehyde + H+ + NADH  (cytosol)
   Genes: 765070.3.1871.peg

9. homoserine dehydrogenase (NADPH) (HSDy), EC 1.1.1.3
   L-homoserine + NADP+ <=> L-Aspartate 4-semialdehyde + H+ + NADPH  (cytosol)
   Genes: 765070.3.1871.peg

10. homoserine kinase (HSK), EC 2.7.1.39
   ATP + L-homoserine => ADP + H+ + O-phosphonato-L-homoserine(2-)  (cytosol)
   Genes: 765070.3.1873_6.peg

11. Threonine Synthase (THRS), EC 4.2.3.1
   H2O + O-phosphonato-L-homoserine(2-) => phosphate + L-threonine  (cytosol)
   Genes: 765070.3.1872.peg

12. L-threonine dehydrogenase (THRD), EC 1.1.1.103
   NAD+ + L-threonine => L-2-amino-3-oxobutanoic acid + H+ + NADH  (cytosol)
   Genes: 765070.3.1208.peg

13. O-carbamoyl-L-serine ammonia-lyase (decarboxylating; pyruvate-forming) (OCSERAL)
   H2O + H+ + O-Carbamoyl-L-serine <=> CO2 + 2 Ammonium + Pyruvate  (cytosol)
   Genes: WP_009640196.1

14. 3-Phospho-D-glycerateNAD+ 2-oxidoreductase (PGCDr), EC 1.1.1.95
   3-Phospho-D-glycerate + NAD+ <=> 3-phosphonatooxypyruvate(3-) + H+ + NADH  (cytosol)
   Genes: 765070.3.1856.peg or 765070.3.87.peg

15. Phosphoserine Transaminase (PSERT), EC 2.6.1.52
   3-phosphonatooxypyruvate(3-) + L-glutamate => 2-Oxoglutarate + O-Phospho-L-serine  (cytosol)
   Genes: 765070.3.1119_2.peg

16. Phosphoserine Phosphatase (L-Serine) (PSP_L), EC 3.1.3.3
   H2O + O-Phospho-L-serine => phosphate + L-serine  (cytosol)
   Genes: 765070.3.273_4.peg